# Nitrogen metabolism - Plantactinospora sp. BC1
KEGG pathway plab00910
Organism: Plantactinospora sp. BC1 (Prokaryotes > Bacteria > Actinomycetota > Plantactinospora)
Genes are placed on KEGG's reference pathway by orthology. The organism may not use every step.
Class: Metabolism > Energy metabolism

## Assimilatory nitrate reduction, nitrate => ammonia (module M00531, partly present)
(1) Nitrate <=> Nitrite. Nitrite + Acceptor + H2O <=> Nitrate + Reduced acceptor (R00798, EC 1.7.99.-). Catalysed by assimilatory nitrate reductase electron transfer subunit: C6361_32805; assimilatory nitrate reductase catalytic subunit: C6361_32810.
(2) Nitrite => Ammonia. Ammonia + 3 NAD+ + 2 H2O <=> Nitrite + 3 NADH + 3 H+ (R00787, EC 1.7.1.15). Catalysed by nitrite reductase (NADH) large subunit: C6361_32800; nitrite reductase (NADH) small subunit: nirD (C6361_32795).

## Further reactions
- Ammonia => L-Glutamine. ATP + L-Glutamate + Ammonia <=> ADP + Orthophosphate + L-Glutamine (R00253, EC 6.3.1.2). Catalysed by glutamine synthetase: C6361_16055, glnA (C6361_33435), glnA (C6361_33535).
- L-Glutamate <=> Ammonia. L-Glutamate + NAD+ + H2O <=> 2-Oxoglutarate + Ammonia + NADH + H+ (R00243, EC 1.4.1.2). Catalysed by glutamate dehydrogenase: C6361_21035.
- L-Glutamate <=> Ammonia. L-Glutamate + NADP+ + H2O <=> 2-Oxoglutarate + Ammonia + NADPH + H+ (R00248, EC 1.4.1.13, 1.4.1.4). Catalysed by glutamate dehydrogenase (NADP+): C6361_25500; glutamate synthase (NADPH) large chain: C6361_27860; glutamate synthase (NADPH) small chain: gltD (C6361_27855).
- L-Glutamine => L-Glutamate. 2 L-Glutamate + NADP+ <=> L-Glutamine + 2-Oxoglutarate + NADPH + H+ (R00114, EC 1.4.1.13). Catalysed by glutamate synthase (NADPH) large chain: C6361_27860; glutamate synthase (NADPH) small chain: gltD.
- CO2 => HCO3-. HCO3- + H+ <=> CO2 + H2O (R10092, EC 4.2.1.1). Catalysed by carbonic anhydrase: C6361_03785, C6361_25450, C6361_25455.
- Formamide => Ammonia + Formate. Formamide + H2O <=> Formate + Ammonia (R00524, EC 3.5.1.49). Catalysed by formamidase: C6361_05640.

## Other genes on the map
- C6361_32830: MFS transporter [K02575]
